AGORA2 Rhodococcus equi ATCC 33707: Pyrimidine synthesis
Organism: Rhodococcus equi ATCC 33707
13 reactions and 14 genes.

1. Carbamoyl-Phosphate Synthase (Glutamine-Hydrolysing), EC 6.3.5.5
   2 ATP + L-glutamine + H2O + Bicarbonate => 2 ADP + Carbamoyl phosphate + L-glutamate + 2 H+ + phosphate  (cytosol)
   Genes: 525370.3.24_1.peg or 525370.3.25_4.peg

2. aspartate carbamoyltransferase, EC 2.1.3.2
   L-aspartate + Carbamoyl phosphate => N-Carbamoyl-L-aspartate + H+ + phosphate  (cytosol)
   Genes: 525370.3.28_5.peg

3. Dihydroorotase, EC 3.5.2.3
   (S)-dihydroorotate + H2O <=> N-Carbamoyl-L-aspartate + H+  (cytosol)
   Genes: 525370.3.27_6.peg

4. CTP Synthase (Glutamine), EC 6.3.4.2
   ATP + L-glutamine + H2O + UTP => ADP + CTP + L-glutamate + 2 H+ + phosphate  (cytosol)
   Genes: 525370.3.1708_19.peg

5. dihydoorotic acid dehydrogenase (quinone8), EC 1.3.5.2
   (S)-dihydroorotate + Ubiquinone-8 => Orotate + Ubiquinol-8  (cytosol)
   Genes: 525370.3.4269_7.peg

6. Orotidine-5-phosphate pyrophosphate phosphoribosyltransferase, EC 2.4.2.10
   Orotate + 5-Phospho-alpha-D-ribose 1-diphosphate => Orotidine 5-phosphate + Diphosphate  (cytosol)
   Genes: 525370.3.1298_13.peg

7. Orotidine-5-Phosphate Decarboxylase, EC 4.1.1.23
   H+ + Orotidine 5-phosphate => CO2 + UMP  (cytosol)
   Genes: 525370.3.23_14.peg

8. dihydroorotic acid (menaquinone-8), EC 1.3.5.2
   (S)-dihydroorotate + Menaquinone 8 => Menaquinol 8 + Orotate  (cytosol)
   Genes: 525370.3.4269_7.peg

9. thymidine kinase GTPThymidine, EC 2.7.1.21
   GTP + Thymidine => dTMP + GDP + H+  (cytosol)

10. Uridine Kinase (ATP:Uridine), EC 2.7.1.213, 2.7.1.48
   ATP + Uridine => ADP + H+ + UMP  (cytosol)
   Genes: g.26854.CDS.4832

11. uridine kinase (GTP:Uridine), EC 2.7.1.48
   GTP + Uridine => GDP + H+ + UMP  (cytosol)
   Genes: g.26854.CDS.4832

12. uridine kinase (ITP:Uridine), EC 2.7.1.48
   ITP(3-) + Uridine => H+ + IDP(3-) + UMP  (cytosol)
   Genes: g.26854.CDS.4832

13. yUMP synthetase, EC 4.2.1.70
   alpha-D-Ribose 5-phosphate + uracil <=> H2O + Pseudouridine 5-phosphate  (cytosol)
   Genes: ((g.26854.CDS.675) and (g.26854.CDS.2759)) or ((g.26854.CDS.4735 or g.26854.CDS.2353) and (g.26854.CDS.1083))

Genes: 525370.3.28_5.peg, 525370.3.24_1.peg, 525370.3.25_4.peg, 525370.3.1708_19.peg, 525370.3.4269_7.peg, 525370.3.27_6.peg, 525370.3.23_14.peg, 525370.3.1298_13.peg, g.26854.CDS.4832, g.26854.CDS.675, g.26854.CDS.2759, g.26854.CDS.4735, g.26854.CDS.2353, g.26854.CDS.1083